Nostoc-punctiforme (paromita98/RECONSTRUCTION-OF-GENOME-SCALE-METABOLIC-MODEL): L-isoleucine degradation II
Organism: Nostoc punctiforme
21 reactions and 3 genes.

1. Ethanol:NAD+ oxidoreductase (rxn00543_c0), EC 1.1.1.1
   NAD + Ethanol <-> H+ + NADH + Acetaldehyde  (cytosol)
   Genes: NC_010628_1_7714506_7713340
   KEGG R00754; MetaNetX MNXR95725

2. Glycerol:NAD+ oxidoreductase (rxn00763_c0), EC 1.1.1.1
   NAD + Glycerol <-> H+ + NADH + D-Glyceraldehyde  (cytosol)
   Genes: NC_010628_1_2990710_2989949 or NC_010628_1_7714506_7713340
   KEGG R01036; MetaNetX MNXR95709

3. L-Leucine:2-oxoglutarate aminotransferase (rxn00806_c0), EC 2.6.1.42
   2-Oxoglutarate + L-Leucine <-> L-Glutamate + 4MOP  (cytosol)
   KEGG R01090; MetaNetX MNXR96229

4. L-Valine:2-oxoglutarate aminotransferase (rxn00903_c0), EC 2.6.1.42
   2-Oxoglutarate + L-Valine <-> L-Glutamate + 3-Methyl-2-oxobutanoate  (cytosol)
   KEGG R01214; MetaNetX MNXR96230

5. L-Isoleucine:2-oxoglutarate aminotransferase (rxn01575_c0), EC 2.6.1.42
   2-Oxoglutarate + L-Isoleucine <-> L-Glutamate + 3MOP  (cytosol)
   KEGG R02199; MetaNetX MNXR96228

6. (3S)-3-Methyl-2-oxopentanoate carboxy-lyase (rxn02748_c0), EC 4.1.1.72
   H+ + 3MOP -> CO2 + 2-Methylbutanal  (cytosol)
   Genes: NC_010628_1_2590897_2592552
   KEGG R03894; MetaNetX MNXR94925

7. Retinol:NAD+ oxidoreductase (rxn01530_c0), EC 1.1.1.1
   NAD + Retinol <-> H+ + NADH + Retinal  (cytosol)
   Genes: NC_010628_1_7714506_7713340
   KEGG R02124; MetaNetX MNXR103439

8. Propane-1,3-diol:NAD+ 1-oxidoreductase (rxn01710_c0), EC 1.1.1.1
   H+ + NADH + Propanal <-> NAD + Optal  (cytosol)
   Genes: NC_010628_1_7714506_7713340
   KEGG R02377; MetaNetX MNXR95727

9. Phenylethylalcohol:NAD+ oxidoreductase (rxn01902_c0), EC 1.1.1.1
   NAD + 2-phenylethanol <-> H+ + NADH + alpha-Tolualdehyde  (cytosol)
   Genes: NC_010628_1_7714506_7713340
   KEGG R02611; MetaNetX MNXR95722

10. 4-Hydroxyphenylethanol:NAD+ oxidoreductase (rxn02996_c0), EC 1.1.1.1
   NAD + Tyrosol <-> H+ + NADH + 4-Hydroxyphenylacetaldehyde  (cytosol)
   Genes: NC_010628_1_7714506_7713340
   KEGG R04304; MetaNetX MNXR108795

11. rxn03282 (rxn03282_c0), EC 1.1.1.1
   NAD + 5beta-Cholestane-3alpha,7alpha,26-triol <-> H+ + NADH + 3alpha,7alpha-Dihydroxy-5beta-cholestan-26-al  (cytosol)
   Genes: NC_010628_1_7714506_7713340
   KEGG R04805; MetaNetX MNXR109129

12. 3,4-Dihydroxyphenylethyleneglycol:NAD+ oxidoreductase (rxn03333_c0), EC 1.1.1.1
   NAD + 3,4-Dihydroxyphenylethyleneglycol <-> H+ + NADH + 3,4-Dihydroxymandelaldehyde  (cytosol)
   Genes: NC_010628_1_7714506_7713340
   KEGG R04880; MetaNetX MNXR94833

13. 3-Methylbutanol:NAD(P) oxidoreductase (rxn03955_c0), EC 1.1.1.1
   NAD + Isoamyl alcohol <-> H+ + NADH + 3-Methylbutanal  (cytosol)
   Genes: NC_010628_1_7714506_7713340
   MetaNetX MNXR95720

14. 1-hydroxymethylnaphthalene:NAD+ oxidoreductase (rxn04726_c0), EC 1.1.1.1
   NAD + 1-Naphthalenemethanol <-> H+ + NADH + 1-Naphthaldehyde  (cytosol)
   Genes: NC_010628_1_7714506_7713340
   KEGG R06917; MetaNetX MNXR110642

15. (2-naphthyl)methanol:NAD+ oxidoreductase (rxn04736_c0), EC 1.1.1.1
   NAD + (2-Naphthyl)methanol <-> H+ + NADH + 2-Naphthaldehyde  (cytosol)
   Genes: NC_010628_1_7714506_7713340
   KEGG R06927; MetaNetX MNXR110652

16. Trichloroethanol:NAD+ oxidoreductase (rxn04908_c0), EC 1.1.1.1
   H+ + NADH + Chloral hydrate -> H2O + NAD + Trichloroethanol  (cytosol)
   Genes: NC_010628_1_7714506_7713340
   KEGG R07105; MetaNetX MNXR110813

17. alcophosphamide:NAD+ oxidoreductase (rxn11809_c0), EC 1.1.1.1
   H+ + NADH + Aldophosphamide <-> NAD + Alcophosphamide  (cytosol)
   Genes: NC_010628_1_7714506_7713340
   KEGG R08281; MetaNetX MNXR111836

18. 2-phenyl-1,3-propanediol monocarbamate:NAD+ oxidoreductase (rxn11834_c0), EC 1.1.1.1
   NAD + 2-Phenyl-1,3-propanediol monocarbamate <-> H+ + NADH + 3-Carbamoyl-2-phenylpropionaldehyde  (cytosol)
   Genes: NC_010628_1_7714506_7713340
   KEGG R08306; MetaNetX MNXR111858

19. 4-hydroxy-5-phenyltetrahydro-1,3-oxazin-2-one:NAD+ oxidoreductase (rxn11838_c0), EC 1.1.1.1
   NAD + 4-Hydroxy-5-phenyltetrahydro-1,3-oxazin-2-one <-> H+ + NADH + 5-Phenyl-1,3-oxazinane-2,4-dione  (cytosol)
   Genes: NC_010628_1_7714506_7713340
   KEGG R08310; MetaNetX MNXR111862

20. trans-3-Chloro-2-propene-1-ol:NAD+ oxidoreductase (rxn14054_c0), EC 1.1.1.1
   NAD + trans-3-Chloro-2-propene-1-ol <-> H+ + NADH + 3-Chloroallyl aldehyde  (cytosol)
   Genes: NC_010628_1_7714506_7713340
   KEGG R05233; MetaNetX MNXR109409

21. cis-3-Chloro-2-propene-1-ol:NAD+ oxidoreductase (rxn14089_c0), EC 1.1.1.1
   NAD + cis-3-Chloro-2-propene-1-ol <-> H+ + NADH + cis-3-Chloroallyl aldehyde  (cytosol)
   Genes: NC_010628_1_7714506_7713340
   KEGG R05234; MetaNetX MNXR109410